Selenocompound metabolism - Leuconostoc mesenteroides KFRI-MG
KEGG pathway lmk00450
Organism: Leuconostoc mesenteroides KFRI-MG (Prokaryotes > Bacteria > Bacilli > Leuconostoc)
The steps and any description are KEGG's general ones. This genome's genes are matched to them by orthology.
Class: Metabolism > Metabolism of other amino acids

## Reactions
  L-Selenocysteine => L-Alanine + Hydrogen selenide. L-Selenocysteine + Reduced acceptor <=> Hydrogen selenide + L-Alanine + Acceptor (R03599, EC 4.4.1.16). Catalysed by cysteine desulfurase / selenocysteine lyase: LMES_1786.
  L-Selenocysteine => L-Selenocystathionine. O-Phosphorylhomoserine + L-Selenocysteine <=> L-Selenocystathionine + Orthophosphate (R04944, EC 2.5.1.48). Catalysed by cystathionine gamma-synthase: LMES_1573, LMES_1045.
  L-Selenocystathionine => Selenohomocysteine. L-Selenocystathionine + H2O <=> Selenohomocysteine + Ammonia + Pyruvate (R04941, EC 4.4.1.13). Catalysed by cysteine-S-conjugate beta-lyase: LMES_1070, LMES_1572.
  Selenohomocysteine => L-Selenomethionine. Selenohomocysteine + 5-Methyltetrahydropteroyltri-L-glutamate <=> L-Selenomethionine + Tetrahydropteroyltri-L-glutamate (R09365, EC 2.1.1.14). Catalysed by 5-methyltetrahydropteroyltriglutamate--homocysteine methyltransferase: LMES_1563.
  L-Selenomethionine => Selenomethionyl-tRNA(Met). ATP + L-Selenomethionine + tRNA(Met) <=> AMP + Diphosphate + Selenomethionyl-tRNA(Met) (R04773, EC 6.1.1.10). Catalysed by methionyl-tRNA synthetase: LMES_0243.
  L-Selenocysteine => L-Selenocystathionine. O-Succinyl-L-homoserine + L-Selenocysteine <=> L-Selenocystathionine + Succinate (R04946, EC 2.5.1.48). Catalysed by cystathionine gamma-synthase: LMES_1573, LMES_1045.
  Selenite => Hydrogen selenide. Hydrogen selenide + 3 NADP+ + 3 H2O <=> Selenite + 3 NADPH + 5 H+ (R03596, EC 1.8.1.9). Catalysed by thioredoxin reductase (NADPH): LMES_0528, LMES_1230.
  Methylselenic acid => Methaneselenol. 2 NADPH + 2 H+ + Methylselenic acid <=> 2 NADP+ + 2 H2O + Methaneselenol (R09372, EC 1.8.1.9). Catalysed by thioredoxin reductase (NADPH): LMES_0528, LMES_1230.
